2702.476 (emmamglass/bacterialvaginosis_interactions): Carbon fixation in photosynthetic organisms
Organism: Gardnerella vaginalis
3 reactions and 3 genes.
The model file names no subsystems; reactions are grouped by the subsystem or pathway that their identifiers have in BiGG, VMH, KEGG or MetaCyc, so a group may be only a fragment of its pathway.
The model names genes by KEGG entries, such as gvg:HMPREF0421_20576. These are probably homologs, not this organism's own genes.

1. D-fructose-6-phosphate D-erythrose-4-phosphate-lyase (adding phosphate, acetyl-phosphate-forming) (rxn15060_c), EC 4.1.2.22
   6-O-phosphonato-beta-D-fructofuranose + Phosphate => Acetylphosphate + D-Erythrose4-phosphate + H2O  (cytosol)
   Genes: gvg:HMPREF0421_20576

2. Sedoheptulose 1,7-Bisphosphate D-Glyceraldehyde-3-Phosphate-Lyase (rxn31868_c), EC 4.1.2.-, 4.1.2.13
   Glycerone-phosphate + D-Erythrose4-phosphate <=> Sedoheptulose 1,7-bisphosphate  (cytosol)
   Genes: gvg:HMPREF0421_20056

3. Transketolase, Putative (rxn31366_c), EC 2.2.1.1
   D-fructose-6-phosphate + Glyceraldehyde3-phosphate <=> D-Xylulose5-phosphate + D-Erythrose4-phosphate  (cytosol)
   Genes: apv:Apar_0129

Genes: gvg:HMPREF0421_20576, gvg:HMPREF0421_20056, apv:Apar_0129